AGORA2 Escherichia coli KTE128: Cholesterol metabolism
Organism: Escherichia coli KTE128
4 reactions and 3 genes.

reaction | equation | compartment | EC | gene rule | PMID
Dimethylallyltranstransferase | Dimethylallyl diphosphate + Isopentenyl diphosphate -> Geranyl diphosphate + Diphosphate | cytosol | 2.5.1.1 | WIQ_RS20935 and unknown gene and WIQ_RS07050 and unknown gene | -
Geranyltranstransferase | Geranyl diphosphate + Isopentenyl diphosphate -> Farnesyl diphosphate + Diphosphate | cytosol | 2.5.1.10 | (WIQ_RS07050 and unknown genes and WIQ_RS20935) or WIQ_RS20935 | -
Farnesyltranstransferase | Farnesyl diphosphate + Isopentenyl diphosphate -> 2-trans,6-trans,10-trans-geranylgeranyl diphosphate(3-) + Diphosphate | cytosol | 2.5.1.29 | WIQ_RS07050 | -
Farnesyltranstransferase (Trans, Trans, Cis-Geranylgeranyl Diphosphate-Generating) | Farnesyl diphosphate + Isopentenyl diphosphate -> Diphosphate + trans,trans,cis-Geranylgeranyl diphosphate | cytosol | 2.5.1.- | WIQ_RS22525 | -

Genes: WIQ_RS20935, WIQ_RS07050, WIQ_RS22525